1263051.0 (lanl/friendlyNets): Streptomycin biosynthesis
Organism: Bacteroides pectinophilus CAG:437
6 reactions and 6 genes.
The model file names no subsystems; reactions are grouped by the subsystem or pathway that their identifiers have in BiGG, VMH, KEGG or MetaCyc, so a group may be only a fragment of its pathway.

1. myo-Inositol:NAD+ 2-oxidoreductase (rxn00879_c0), EC 1.1.1.18
   L-Inositol + NAD ⇌ 2-Inosose + NADH + H+  (cytosol)
   Genes: CDD57911.1

2. dTTP:alpha-D-glucose-1-phosphate thymidylyltransferase (rxn01675_c0), EC 2.7.7.24
   Glucose-1-phosphate + TTP → PPi + dTDPglucose  (cytosol)
   Genes: CDD57748.1

3. dTDPglucose 4,6-hydro-lyase (rxn01997_c0), EC 4.2.1.46
   dTDPglucose → H2O + dTDP-4-oxo-6-deoxy-D-glucose  (cytosol)
   Genes: CDD57749.1

4. dTDP-4-dehydro-6-deoxy-D-glucose 3,5-epimerase (rxn02000_c0), EC 5.1.3.13
   dTDP-4-oxo-6-deoxy-D-glucose ⇌ dTDP-4-oxo-L-rhamnose  (cytosol)
   Genes: CDD57751.1

5. dTDP-6-deoxy-L-mannose:NADP+ 4-oxidoreductase (rxn02003_c0), EC 1.1.1.133
   dTDP-rhamnose + NADP ⇌ NADPH + H+ + dTDP-4-oxo-L-rhamnose  (cytosol)
   Genes: CDD57750.1

6. ATP:D-glucose 6-phosphotransferase (rxn00216_c0), EC 2.7.1.1, 2.7.1.2
   ATP + D-Glucose → ADP + H+ + D-glucose-6-phosphate  (cytosol)
   Genes: CDD56074.1

Genes: CDD57751.1, CDD57749.1, CDD57911.1, CDD57748.1, CDD56074.1, CDD57750.1